Cardiolipin Biosynthesis CL(18:4(6Z,9Z,12Z,15Z)/16:1(9Z)/20:3(11Z,14Z,17Z)/20:2(11Z,14Z)) (SMP0659909)

Organism: Rattus norvegicus
Category: Metabolite Pathway / Metabolic

Description:
Cardiolipin (CL) is an important component of the inner mitochondrial membrane where it constitutes about 20% of the total lipid composition. It is essential for the optimal function of numerous enzymes that are involved in mitochondrial energy metabolism (Wikipedia). Cardiolipin biosynthesis occurs mainly in the mitochondria, but there also exists an alternative synthesis route for CDP-diacylglycerol that takes place in the endoplasmic reticulum. This second route may supplement this pathway. All membrane-localized enzymes are coloured dark green in the image. First, dihydroxyacetone phosphate (or glycerone phosphate) from glycolysis is used by the cytosolic enzyme glycerol-3-phosphate dehydrogenase [NAD(+)] to synthesize sn-glycerol 3-phosphate. Second, the mitochondrial outer membrane enzyme glycerol-3-phosphate acyltransferase esterifies an acyl-group to the sn-1 position of sn-glycerol 3-phosphate to form 1-acyl-sn-glycerol 3-phosphate (lysophosphatidic acid or LPA). Third, the enzyme 1-acyl-sn-glycerol-3-phosphate acyltransferase converts LPA into phosphatidic acid (PA or 1,2-diacyl-sn-glycerol 3-phosphate) by esterifying an acyl-group to the sn-2 position of the glycerol backbone. PA is then transferred to the inner mitochondrial membrane to continue cardiolipin synthesis. Fourth, magnesium-dependent phosphatidate cytidylyltransferase catalyzes the conversion of PA into CDP-diacylglycerol. Fifth, CDP-diacylglycerol--glycerol-3-phosphate 3-phosphatidyltransferase synthesizes phosphatidylglycerophosphate (PGP). Sixth, phosphatidylglycerophosphatase and protein-tyrosine phosphatase dephosphorylates PGP to form phosphatidylglycerol (PG). Last, cardiolipin synthase catalyzes the synthesis of cardiolipin by transferring a phosphatidyl group from a second CDP-diacylglycerol to PG. It requires a divalent metal cation cofactor.

References:
PMID 15057822, PMID 22673903, PMID 15489334, PMID 15632090